Reactions with no subsystem in an organism or community that the file does not name
Subsystem of SRR9274984.asm1 (Gibbons-Lab/2021_microbiome_course_data), a genome-scale metabolic model of an organism or community that the file does not name. It holds 47 reactions and 29 genes.

- NADH + Phenylacetaldehyde <-> NAD+ + Phenylethyl alcohol in the cytosol. Aryl alcohol dehydrogenase, encoded by k141_77_32.
- 5-amino-1-(5-phospho-D-ribosyl)imidazole + S-Adenosyl-L-methionine -> 4-Amino-2-methyl-5-phosphomethylpyrimidine + Carbon monoxide + 5'-Deoxyadenosine + Formate + H+ + L-Methionine in the cytosol. Phosphomethylpyrimidine synthase, encoded by k141_28_72.
- 4-Amino-2-methyl-5-phosphomethylpyrimidine + ATP -> 2-Methyl-4-amino-5-hydroxymethylpyrimidine diphosphate + ADP + H+ in the cytosol. 4-amino-5-hydroxymethyl-2-methylpyrimidine 5-phosphotransferase (ATP), no gene assigned.
- 0.000223 10-Formyltetrahydrofolate + 0.513689 L-Alanine + 0.000223 S-Adenosyl-L-methionine + 0.295792 L-Arginine + 0.241055 L-Asparagine + 0.241055 L-Aspartate + 54.1248 ATP + 0.005205 Calcium + 0.005205 Chloride + 0.000576 CoA + 0.0001 Co2+ + 0.133508 CTP + 0.000709 Copper + 0.09158 L-Cysteine + 0.026166 DATP + 0.027017 DCTP + 0.027017 DGTP + 0.026166 DTTP + 0.000223 FAD + 0.006715 Fe2+ + 0.007808 Iron (Fe3+) + 0.26316 L-Glutamine + 0.26316 L-Glutamate + 0.612638 Glycine + 0.215096 GTP + 48.6015 H2O + 0.094738 L-Histidine + 0.290529 L-Isoleucine + 0.195193 Potassium + 0.450531 L-Leucine + 0.343161 L-Lysine + 0.153686 L-Methionine + 0.008675 Magnesium + 0.000223 5,10-Methylenetetrahydrofolate + 0.000691 Manganese + 0.0001 Menaquinol 8 + 0.001831 NAD+ + 0.000447 NADP+ + 0.185265 L-Phenylalanine + 0.221055 L-Proline + 0.000223 Pyridoxal 5'-phosphate + 0.000223 Riboflavin C17H20N4O6 + 0.215792 L-Serine + 0.004338 Sulfate + 0.000223 5,6,7,8-Tetrahydrofolate + 0.000223 Thiamine diphosphate + 0.253687 L-Threonine + 0.056843 L-Tryptophan + 0.137896 L-Tyrosine + 0.1 Undecaprenyl-diphospho-N-acetylmuramoyl-(N-acetylglucosamine)-L-ala-D-glu-meso-2,6-diaminopimeloyl-D-ala-D-ala + 0.144104 UTP + 0.423162 L-Valine + 0.000341 Zinc -> 53.95 ADP + 53.95 H+ + 53.9457 Phosphate + 0.773903 Diphosphate in the cytosol. Biomass reaction, no gene assigned.
- 5-amino-1-(5-phospho-D-ribosyl)imidazole + ATP + CO2 + H2O -> 5-Carboxyamino-1-(5-phospho-D-ribosyl)imidazole + ADP + 2 H+ + Phosphate in the cytosol. Phosphoribosylaminoimidazole carboxylase, encoded by k141_54_31.
- 5-Carboxyamino-1-(5-phospho-D-ribosyl)imidazole -> 5-amino-1-(5-phospho-D-ribosyl)imidazole-4-carboxylate in the cytosol. Phosphoribosylaminoimidazole carboxymutase, encoded by k141_54_32.
- Ethanol + Pyrroloquinoline-quinone -> Acetaldehyde + Reduced pyrroloquinoline-quinone in the periplasm. Alcohol dehydrogenase  forward rxn  ethanol   acetaldehyde, no gene assigned.
- Chorismate + Ammonia -> Anthranilate + H2O + Pyruvate in the cytosol. Anthranilate synthase (NH3), encoded by k141_32_32 and k141_56_9.
- 2 H+ + Pyruvate + Thiamine diphosphate -> 2-(alpha-Hydroxyethyl)thiamine diphosphate + CO2 in the cytosol. Pyruvate acetaldehydetransferase (decarboxylating), encoded by k141_75_14 and k141_75_15.
- 2-(alpha-Hydroxyethyl)thiamine diphosphate + 2-Oxobutanoate -> (S)-2-Aceto-2-hydroxybutanoate + H+ + Thiamine diphosphate in the cytosol. 2-aceto-2-hydroxybutanoate synthase, encoded by k141_75_14 and k141_75_15.
- 2-(alpha-Hydroxyethyl)thiamine diphosphate <-> Acetaldehyde + Thiamine diphosphate in the cytosol. PDC, no gene assigned.
- 2-(alpha-Hydroxyethyl)thiamine diphosphate + Pyruvate -> (S)-2-Acetolactate + H+ + Thiamine diphosphate in the cytosol. Acetolactate synthase, encoded by k141_75_14 and k141_75_15.
- L-Asparagine + H2O -> L-Aspartate + H+ + Ammonia in the cytosol. L-asparaginase, encoded by k141_11_6.
- L-Aspartate + H2O + O2 -> Hydrogen peroxide + H+ + Ammonia + Oxaloacetate in the cytosol. L-aspartate oxidase (deaminating; oxaloacetate), encoded by k141_43_52.
- Creatinine + H2O -> Creatine cytosol in the cytosol. Creatinine amidohydrolase (EC 3.5.2.10), encoded by k141_53_6.
- ATP + Ammonia + UTP -> ADP + CTP + H+ + Phosphate in the cytosol. CTP synthase (NH3), encoded by k141_105_45.
- L-Cysteine + H+ + NADPH -> L-Alanine + Hydrogen sulfide + NADP+ in the cytosol. Cysteine lyase (nadph), encoded by k141_72_18.
- N2-Formyl-N1-(5-phospho-D-ribosyl)glycinamide + 2 H+ + 5,6,7,8-Tetrahydrofolate -> N1-(5-Phospho-D-ribosyl)glycinamide + H2O + 5,10-Methenyltetrahydrofolate in the cytosol. FGFT, encoded by k141_54_6.
- Flavodoxin (oxidized) - obsolete + H+ + NADPH -> Flavodoxin (reduced) - obsolete + NADP+ in the cytosol. Flavodoxin reductase (NADPH) (EC 1.19.1.1), no gene assigned.
- D-Galactose <-> Alpha D galactose in the cytosol. Aldose 1 epimerase, no gene assigned.
- Alpha D galactose + ATP -> ADP + Alpha-D-Galactose 1-phosphate + H+ in the cytosol. Galactokinase, encoded by k141_90_76.
- ATP + L-Glutamate + Ammonia -> ADP + L-Glutamine + Phosphate in the cytosol. Glutamine synthetase, encoded by k141_29_11.
- ATP + L-Glutamate + TRNA (Glu) -> AMP + L-Glutamyl-tRNA(Glu) + Diphosphate in the cytosol. Glutamyl tRNA synthetase, encoded by k141_63_2.
- Glycine + H2O + O2 -> Glyoxylate + Hydrogen peroxide + H+ + Ammonia in the cytosol. Glycine oxidase, encoded by k141_29_32.
- Glutaredoxin (oxidized) + 2 Reduced glutathione -> Glutaredoxin (reduced) + Oxidized glutathione in the cytosol. Glutaredoxin reductase (EC 1.8.4.2), no gene assigned.
- H+ + Bicarbonate <-> Carbonic acid in the cytosol. Carboxylic acid dissociation, spontaneous (no gene).
- L-Histidinol + NAD+ -> 2 H+ + L-Histidinal + NADH in the cytosol. Histidinol dehydrogenase, encoded by k141_1_37.
- H2O + L-Histidinal + NAD+ -> H+ + L-Histidine + NADH in the cytosol. Histidinal dehydrogenase, encoded by k141_1_37.
- H2O + 4 Porphobilinogen -> 4 H+ + Hydroxymethylbilane + 4 Ammonia in the cytosol. Hydroxymethylbilane synthase, no gene assigned.
- 2-C-methyl-D-erythritol 2,4-cyclodiphosphate + 2 Reduced ferredoxin + H+ -> 2 Oxidized ferredoxin + 1-hydroxy-2-methyl-2-(E)-butenyl 4-diphosphate + H2O in the cytosol. 2C-methyl-D-erythritol 2,4 cyclodiphosphate dehydratase (FRDX), encoded by k141_28_55.
- Hydrogen peroxide + H+ + NADH -> 2 H2O + NAD+ in the cytosol. NADH peroxidase (EC 1.11.1.1), encoded by k141_13_25 or k141_32_9 or (k141_32_10 and k141_32_9).
- H+ + NADH + O2 -> Hydrogen peroxide + NAD+ in the cytosol. NADH oxidase (EC 1.6.3.1, 1.6.3.3), encoded by k141_13_25.
- Farnesyl diphosphate + 4 Isopentenyl diphosphate -> All-trans-Heptaprenyl diphosphate + 4 Diphosphate in the cytosol. Prenyl transferase, encoded by k141_56_58.
- L-Threonine -> 2-Oxobutanoate + H+ + Ammonia in the cytosol. L-threonine deaminase, encoded by k141_15_2.
- C'-(3-Indolyl)-glycerol 3-phosphate -> Glyceraldehyde 3-phosphate + Indole in the cytosol. Tryptophan synthase, encoded by k141_44_34 and k141_44_35.
- Indole + L-Serine <-> H2O + L-Tryptophan in the cytosol. Tryptophan synthase, encoded by k141_44_34 and k141_44_35.
- Indolepyruvate + L-Phenylalanine <-> Phenylpyruvate + L-Tryptophan in the cytosol. Aromatic amino acid aminotransferase phenylalanine, encoded by k141_41_70.
- 4-Methyl-2-oxopentanoate + L-Phenylalanine <-> L-Leucine + Phenylpyruvate in the cytosol. Aromatic amino acid aminotransferase phenylalanine, encoded by k141_41_70.
- 4-Methyl-2-oxopentanoate + L-Tryptophan <-> Indolepyruvate + L-Leucine in the cytosol. Aromatic amino acid aminotransferase tryptophan, encoded by k141_41_70.
- (S)-3-Methyl-2-oxopentanoate + L-Tryptophan <-> L-Isoleucine + Indolepyruvate in the cytosol. Aromatic amino acid aminotransferase tryptophan, encoded by k141_41_70.
- (S)-3-Methyl-2-oxopentanoate + L-Phenylalanine <-> L-Isoleucine + Phenylpyruvate in the cytosol. Aromatic amino acid aminotransferase phenylalanine, encoded by k141_41_70.
- (S)-3-Methyl-2-oxopentanoate + L-Tyrosine <-> 3-(4-Hydroxyphenyl)pyruvate + L-Isoleucine in the cytosol. Aromatic amino acid aminotransferase tyrosine, encoded by k141_41_70.
- 4-Methyl-2-oxopentanoate + L-Tyrosine <-> 3-(4-Hydroxyphenyl)pyruvate + L-Leucine in the cytosol. Aromatic amino acid aminotransferase tyrosine, encoded by k141_41_70.
- Phenylpyruvate + L-Tyrosine <-> 3-(4-Hydroxyphenyl)pyruvate + L-Phenylalanine in the cytosol. Aromatic amino acid aminotransferase tyrosine, encoded by k141_41_70.
- Indolepyruvate + L-Tyrosine <-> 3-(4-Hydroxyphenyl)pyruvate + L-Tryptophan in the cytosol. Aromatic amino acid aminotransferase tyrosine, encoded by k141_41_70.
- O2 + L-Phenylalanine -> CO2 + H2O + 2 Phenylacetamide in the cytosol. L-phenylalanine oxidoreductase (decarboxylating), no gene assigned.
- H2O + 2 Phenylacetamide -> H+ + Ammonia + Phenylacetic acid in the cytosol. Amidase, encoded by k141_104_10.